Metabolic pathways - Bifidobacterium breve JCM 7019 (part 4 of 4)
KEGG pathway bbrc01100
Organism: Bifidobacterium breve JCM 7019 (Prokaryotes > Bacteria > Actinomycetota > Bifidobacterium)
The steps and any description are KEGG's general ones. This genome's genes are matched to them by orthology.

## Further reactions
- Undecaprenyl-diphospho-N-acetylmuramoyl-L-alanyl-D-glutamyl-meso-2,6-diaminopimeloyl-D-alanyl-D-alanine <=> Undecaprenyl-diphospho-N-acetylmuramoyl-(N-acetylglucosamine)-L-alanyl-D-glutamyl-meso-2,6-diaminopimeloyl-D-alanyl-D-alanine. Undecaprenyl-diphospho-N-acetylmuramoyl-L-alanyl-D-glutamyl-meso-2,6-diaminopimeloyl-D-alanyl-D-alanine + UDP-N-acetyl-alpha-D-glucosamine <=> Undecaprenyl-diphospho-N-acetylmuramoyl-(N-acetylglucosamine)-L-alanyl-D-glutamyl-meso-2,6-diaminopimeloyl-D-alanyl-D-alanine + UDP (R05032, EC 2.4.1.227). Catalysed by UDP-N-acetylglucosamine--N-acetylmuramyl-(pentapeptide) pyrophosphoryl-undecaprenol N-acetylglucosamine transferase: B7019_1439.
- Sucrose <=> D-Glucose + D-Fructose. Sucrose + H2O <=> D-Fructose + D-Glucose (R00801, EC 3.2.1.10, 3.2.1.20, 3.2.1.26). Catalysed by oligo-1,6-glucosidase: B7019_0519, B7019_2046; alpha-glucosidase: B7019_0107, B7019_2048; beta-fructofuranosidase: B7019_1512.
- Sucrose <=> D-Glucose 1-phosphate. Sucrose + Orthophosphate <=> D-Fructose + D-Glucose 1-phosphate (R00803, EC 2.4.1.7). Catalysed by sucrose phosphorylase: B7019_0099.
- Cellobiose <=> D-Glucose. Cellobiose + H2O <=> 2 D-Glucose (R00306, EC 3.2.1.21). Catalysed by beta-glucosidase: B7019_0852, B7019_1608, B7019_1637; beta-glucosidase: B7019_0469, B7019_0574, B7019_1830.
- Cellodextrin <=> Cellobiose. Cellodextrin + (n-2) H2O <=> (n-2) D-Glucose + Cellobiose (R02887, EC 3.2.1.21). Catalysed by beta-glucosidase: B7019_0852, B7019_1608, B7019_1637; beta-glucosidase: B7019_0469, B7019_0574, B7019_1830.
- 1,3-beta-D-Glucan <=> D-Glucose. 1,3-beta-D-Glucan + H2O <=> D-Glucose + 1,3-beta-D-Glucan (R00308, EC 3.2.1.58). Catalysed by glucan 1,3-beta-glucosidase: B7019_1610.
- beta-D-Glucoside <=> D-Glucose. beta-D-Glucoside + H2O <=> D-Glucose + ROH (R03527, EC 3.2.1.21). Catalysed by beta-glucosidase: B7019_0852, B7019_1608, B7019_1637; beta-glucosidase: B7019_0469, B7019_0574, B7019_1830.
- D-Glucuronolactone <=> D-Glucarate. D-Glucuronolactone + NAD+ + 2 H2O <=> D-Glucarate + NADH + H+ (R02957, EC 1.2.1.3). Catalysed by aldehyde dehydrogenase (NAD+): B7019_0534.
- O-Succinyl-L-homoserine <=> 2-Oxobutanoate. O-Succinyl-L-homoserine + H2O <=> 2-Oxobutanoate + Succinate + Ammonia (R00999, EC 2.5.1.48). Catalysed by cystathionine gamma-synthase: B7019_0499.
- O-Succinyl-L-homoserine <=> L-Homocysteine. O-Succinyl-L-homoserine + Hydrogen sulfide <=> L-Homocysteine + Succinate (R01288, EC 2.5.1.48). Catalysed by cystathionine gamma-synthase: B7019_0499.
- Indole-3-acetaldehyde <=> Indole-3-acetate. Indole-3-acetaldehyde + NAD+ + H2O <=> Indole-3-acetate + NADH + H+ (R02678, EC 1.2.1.3). Catalysed by aldehyde dehydrogenase (NAD+): B7019_0534.
- Nicotinate D-ribonucleotide <=> Nicotinate. Nicotinate D-ribonucleotide + Diphosphate + ADP + Orthophosphate <=> Nicotinate + 5-Phospho-alpha-D-ribose 1-diphosphate + ATP + H2O + H+ (R01724, EC 6.3.4.21). Catalysed by nicotinate phosphoribosyltransferase: B7019_0366.
- Nicotinate <=> Nicotinamide. Nicotinamide + H2O <=> Nicotinate + Ammonia (R01268, EC 3.5.1.19). Catalysed by nicotinamidase/pyrazinamidase: B7019_0861.
- Nicotinate D-ribonucleotide <=> Deamino-NAD+. Deamino-NAD+ + H2O <=> AMP + Nicotinate D-ribonucleotide (R03004, EC 3.6.1.22). Catalysed by NAD+ diphosphatase: B7019_0433.
- NAD+ <=> NADP+. ATP + NAD+ <=> ADP + NADP+ (R00104, EC 2.7.1.23). Catalysed by NAD+ kinase: B7019_0677.
- NAD+ <=> Nicotinamide. NAD+ + Histone N6-acetyl-L-lysine + H2O <=> Nicotinamide + Histone-L-lysine + O-Acetyl-ADP-ribose + H+ (R10633, EC 2.3.1.286). Catalysed by NAD-dependent protein deacetylase/lipoamidase: B7019_2044.
- NAD+ <=> Nicotinamide. NAD+ + Protein N6-acetyl-L-lysine + H2O <=> Nicotinamide + Protein lysine + O-Acetyl-ADP-ribose + H+ (R10634, EC 2.3.1.286). Catalysed by NAD-dependent protein deacetylase/lipoamidase: B7019_2044.
- NAD+ <=> NADP+. NADPH + NAD+ + H+ <=> NADP+ + NADH + H+ (R13176, EC 7.1.1.1). Catalysed by proton-translocating NAD(P)+ transhydrogenase subunit alpha: B7019_1005, B7019_1006; proton-translocating NAD(P)+ transhydrogenase subunit beta: B7019_1007.
- dGDP <=> dGTP. dGTP + Pyruvate <=> dGDP + Phosphoenolpyruvate (R01858, EC 2.7.1.40). Catalysed by pyruvate kinase: B7019_0732.
- dGDP <=> dGMP. ATP + dGMP <=> ADP + dGDP (R02090, EC 2.7.4.8). Catalysed by guanylate kinase: B7019_0607.
- L-Alanine <=> D-Alanine (R00401, EC 5.1.1.1). Catalysed by alanine racemase: B7019_0504.
- Indole <=> L-Tryptophan. L-Serine + Indole <=> L-Tryptophan + H2O (R00674, EC 4.2.1.20). Catalysed by tryptophan synthase alpha chain: B7019_1119; tryptophan synthase beta chain: B7019_1120.
- Pyridoxamine phosphate <=> Pyridoxamine. ATP + Pyridoxamine <=> ADP + Pyridoxamine phosphate (R02493, EC 2.7.1.35). Catalysed by pyridoxine kinase: B7019_0790.
- Thiamine <=> 5-(2-Hydroxyethyl)-4-methylthiazole + 4-Amino-5-hydroxymethyl-2-methylpyrimidine. Thiamine + H2O <=> 4-Amino-5-hydroxymethyl-2-methylpyrimidine + 5-(2-Hydroxyethyl)-4-methylthiazole + H+ (R02133, EC 3.5.99.2). Catalysed by thiaminase (transcriptional activator TenA): B7019_1037.
- 4-Amino-5-aminomethyl-2-methylpyrimidine <=> 4-Amino-5-hydroxymethyl-2-methylpyrimidine. 4-Amino-5-aminomethyl-2-methylpyrimidine + H2O <=> 4-Amino-5-hydroxymethyl-2-methylpyrimidine + Ammonia (R09993, EC 3.5.99.2). Catalysed by thiaminase (transcriptional activator TenA): B7019_1037.
- dTTP <=> dTMP. dTTP + H2O <=> dTMP + Diphosphate (R11323, EC 3.6.1.-). Catalysed by nucleoside triphosphate pyrophosphatase: B7019_1916.
- Biotin <=> Biotinyl-5'-AMP. ATP + Biotin <=> Diphosphate + Biotinyl-5'-AMP (R01074, EC 6.3.4.15). Catalysed by BirA family transcriptional regulator, biotin operon repressor / biotin---[acetyl-CoA-carboxylase] ligase: B7019_1889.
- Biotinyl-5'-AMP <=> Holo-[carboxylase]. Biotinyl-5'-AMP + Apo-[carboxylase] <=> AMP + Holo-[carboxylase] (R05145, EC 6.3.4.15). Catalysed by BirA family transcriptional regulator, biotin operon repressor / biotin---[acetyl-CoA-carboxylase] ligase: B7019_1889.
- HCO3- <=> CO2. HCO3- + H+ <=> CO2 + H2O (R10092, EC 4.2.1.1). Catalysed by carbonic anhydrase: B7019_0029.
- ADP-glucose <=> alpha-Maltose 1-phosphate. ADP-glucose + D-Glucose 1-phosphate <=> ADP + alpha-Maltose 1-phosphate (R11530, EC 2.4.1.342). Catalysed by alpha-maltose-1-phosphate synthase: B7019_1024.
- alpha-Maltose 1-phosphate <=> Amylose. alpha-Maltose 1-phosphate + Amylose(n) <=> Orthophosphate + Amylose(n+2) (R09994, EC 2.4.99.16). Catalysed by starch synthase (maltosyl-transferring): B7019_0287.
- Starch <=> Dextrin. Starch <=> Dextrin + Maltose (R02112, EC 3.2.1.133). Catalysed by cyclomaltodextrinase / maltogenic alpha-amylase / neopullulanase: B7019_0832.
- Cyclomaltodextrin <=> Maltodextrin. Cyclomaltodextrin + H2O <=> Maltodextrin (R03122, EC 3.2.1.54). Catalysed by cyclomaltodextrinase / maltogenic alpha-amylase / neopullulanase: B7019_0832.
- Maltodextrin <=> Maltose. Maltodextrin + H2O <=> Maltose (R11262, EC 3.2.1.133). Catalysed by cyclomaltodextrinase / maltogenic alpha-amylase / neopullulanase: B7019_0832.
- Maltose <=> D-Glucose. Maltose + H2O <=> 2 D-Glucose (R00028, EC 3.2.1.20). Catalysed by alpha-glucosidase: B7019_0107, B7019_2048.
- Maltose <=> D-Glucose. Amylose + n D-Glucose <=> n Maltose (R05196, EC 2.4.1.25). Catalysed by 4-alpha-glucanotransferase: B7019_0113, B7019_1825.
- Tetrahydrobiopterin <=> 7,8-Dihydrobiopterin. Tetrahydrobiopterin + NADP+ <=> 7,8-Dihydrobiopterin + NADPH + H+ (R11765, EC 1.5.1.3). Catalysed by dihydrofolate reductase: B7019_1732.
- Naringenin 7-O-beta-D-glucoside <=> Naringin. Naringin + H2O <=> Naringenin 7-O-beta-D-glucoside + beta-L-Rhamnose (R13064, EC 3.2.1.40). Catalysed by alpha-L-rhamnosidase: B7019_1625.
- Naringenin <=> Naringenin 7-O-beta-D-glucoside. Naringenin 7-O-beta-D-glucoside + H2O <=> Naringenin + beta-D-Glucose (R13081, EC 3.2.1.21). Catalysed by beta-glucosidase: B7019_0852, B7019_1608, B7019_1637; beta-glucosidase: B7019_0469, B7019_0574, B7019_1830.
- (S)-4-Hydroxymandelonitrile <=> Dhurrin. Dhurrin + H2O <=> (S)-4-Hydroxymandelonitrile + beta-D-Glucose (R10035, EC 3.2.1.21). Catalysed by beta-glucosidase: B7019_0852, B7019_1608, B7019_1637; beta-glucosidase: B7019_0469, B7019_0574, B7019_1830.
- N-Acylsphingosine <=> Glucosylceramide. Glucosylceramide + H2O <=> D-Glucose + N-Acylsphingosine (R01498, EC 3.2.1.45). Catalysed by glucosylceramidase: B7019_0849.
- Galactosylceramide <=> GM4. Galactosylceramide + N-Acetylneuraminate <=> GM4 + H2O (R04018, EC 3.2.1.18). Catalysed by sialidase-1: B7019_0163.
- Reduced FMN <=> FMN. Reduced FMN + NADP+ <=> FMN + NADPH + H+ (R05706, EC 1.5.1.38). Catalysed by FMN reductase (NADPH): B7019_2039.
- Propanoate <=> Propanoyl phosphate. ATP + Propanoate <=> ADP + Propanoyl phosphate (R01353, EC 2.7.2.1). Catalysed by acetate kinase: B7019_0746.
- myo-Inositol 4-phosphate <=> myo-Inositol. myo-Inositol 4-phosphate + H2O <=> myo-Inositol + Orthophosphate (R01186, EC 3.1.3.25). Catalysed by myo-inositol-1(or 4)-monophosphatase: B7019_1570.
- 4-Aminobutyraldehyde <=> 4-Aminobutanoate. 4-Aminobutyraldehyde + NADP+ + H2O <=> 4-Aminobutanoate + NADPH + H+ (R01986, EC 1.2.1.3). Catalysed by aldehyde dehydrogenase (NAD+): B7019_0534.
- 4-Aminobutyraldehyde <=> 4-Aminobutanoate. 4-Aminobutyraldehyde + NAD+ + H2O <=> 4-Aminobutanoate + NADH + H+ (R02549, EC 1.2.1.3). Catalysed by aldehyde dehydrogenase (NAD+): B7019_0534.
- 3,4-Dihydroxymandelaldehyde <=> 3,4-Dihydroxyphenylethyleneglycol. 3,4-Dihydroxyphenylethyleneglycol + NAD+ <=> 3,4-Dihydroxymandelaldehyde + NADH + H+ (R04880, EC 1.1.1.1). Catalysed by acetaldehyde dehydrogenase / alcohol dehydrogenase: B7019_1814.
- Creatinine <=> Creatine. Creatinine + H2O <=> Creatine (R01884, EC 3.5.2.10). Catalysed by creatinine amidohydrolase: B7019_1540.
- Creatinine <=> N-Methylhydantoin. Creatinine + H2O <=> N-Methylhydantoin + Ammonia (R02922, EC 3.5.4.21). Catalysed by cytosine/creatinine deaminase: B7019_1544.
- UDP-L-arabinose <=> UDP-L-arabinofuranose (R09009, EC 5.4.99.9). Catalysed by UDP-galactopyranose mutase: B7019_1956.
- Lactose <=> alpha-D-Glucose + D-Galactose. Lactose + H2O <=> alpha-D-Glucose + D-Galactose (R01678, EC 3.2.1.23). Catalysed by beta-galactosidase: B7019_0010, B7019_1720.
- Raffinose <=> Sucrose. Raffinose + H2O <=> D-Galactose + Sucrose (R01103, EC 3.2.1.22). Catalysed by alpha-galactosidase: B7019_0275, B7019_2060.
- Raffinose <=> Melibiose. Raffinose + H2O <=> Melibiose + D-Fructose (R02410, EC 3.2.1.26). Catalysed by beta-fructofuranosidase: B7019_1512.
- Melibiose <=> D-Glucose. Melibiose + H2O <=> D-Galactose + D-Glucose (R01101, EC 3.2.1.22). Catalysed by alpha-galactosidase: B7019_0275, B7019_2060.
- Stachyose <=> D-Gal alpha 1->6D-Gal alpha 1->6D-Glucose. Stachyose + H2O <=> D-Gal alpha 1->6D-Gal alpha 1->6D-Glucose + D-Fructose (R03635, EC 3.2.1.26). Catalysed by beta-fructofuranosidase: B7019_1512.
- D-Gal alpha 1->6D-Gal alpha 1->6D-Glucose <=> D-Galactose. D-Gal alpha 1->6D-Gal alpha 1->6D-Glucose + H2O <=> D-Galactose + Melibiose (R05549, EC 3.2.1.22). Catalysed by alpha-galactosidase: B7019_0275, B7019_2060.
- Raffinose <=> Stachyose. Stachyose + H2O <=> Raffinose + D-Galactose (R03634, EC 3.2.1.22). Catalysed by alpha-galactosidase: B7019_0275, B7019_2060.
- sn-Glycerol 3-phosphate <=> Glycerol. sn-Glycerol 3-phosphate + H2O <=> Glycerol + Orthophosphate (R00841, EC 3.1.3.21). Catalysed by glycerol-1-phosphatase: B7019_0671.
- sn-Glycerol 3-phosphate <=> Glycerone phosphate. sn-Glycerol 3-phosphate + NAD+ <=> Glycerone phosphate + NADH + H+ (R00842, EC 1.1.1.94). Catalysed by glycerol-3-phosphate dehydrogenase (NAD(P)+): B7019_0307.
- sn-Glycerol 3-phosphate <=> Glycerone phosphate. sn-Glycerol 3-phosphate + NADP+ <=> Glycerone phosphate + NADPH + H+ (R00844, EC 1.1.1.94). Catalysed by glycerol-3-phosphate dehydrogenase (NAD(P)+): B7019_0307.
- N-Acetyl-D-glucosamine 6-phosphate <=> D-Glucosamine 6-phosphate. N-Acetyl-D-glucosamine 6-phosphate + H2O <=> D-Glucosamine 6-phosphate + Acetate (R02059, EC 3.5.1.25). Catalysed by N-acetylglucosamine-6-phosphate deacetylase: B7019_0812, B7019_1429.
- N-Acetyl-D-glucosamine 6-phosphate <=> N-Acetyl-D-mannosamine 6-phosphate (R02087, EC 5.1.3.9). Catalysed by N-acylglucosamine-6-phosphate 2-epimerase: B7019_0154.
- Ethylene glycol <=> Glycolaldehyde. Ethylene glycol + NAD+ <=> Glycolaldehyde + NADH + H+ (R01781, EC 1.1.1.77). Catalysed by lactaldehyde reductase: B7019_1701.
- Taurocholate <=> Cholic acid. Taurocholate + H2O <=> Cholic acid + Taurine (R02797, EC 3.5.1.24). Catalysed by choloylglycine hydrolase: B7019_1045.
- Glycocholate <=> Cholic acid. Glycocholate + H2O <=> Cholic acid + Glycine (R05835, EC 3.5.1.24). Catalysed by choloylglycine hydrolase: B7019_1045.
- Lactosylceramide <=> Globotriaosylceramide. H2O + Globotriaosylceramide <=> D-Galactose + Lactosylceramide (R05961, EC 3.2.1.22). Catalysed by alpha-galactosidase: B7019_0275, B7019_2060.
- CDP-diacylglycerol <=> Phosphatidylglycerophosphate. CDP-diacylglycerol + sn-Glycerol 3-phosphate <=> CMP + Phosphatidylglycerophosphate (R01801, EC 2.7.8.5). Catalysed by CDP-diacylglycerol---glycerol-3-phosphate 3-phosphatidyltransferase: B7019_1282.
- CDP-diacylglycerol + Phosphatidylglycerol <=> Cardiolipin. Phosphatidylglycerol + CDP-diacylglycerol <=> Cardiolipin + CMP (R02030, EC 2.7.8.41). Catalysed by cardiolipin synthase (CMP-forming): B7019_1114.
- D-Glucose 6-phosphate <=> D-Glucose. ATP + D-Glucose <=> ADP + D-Glucose 6-phosphate (R00299, EC 2.7.1.2). Catalysed by glucokinase: B7019_0153, B7019_0814, B7019_1432, B7019_1684.
- D-Glucose 6-phosphate <=> D-Fructose 6-phosphate (R00771, EC 5.3.1.9). Catalysed by glucose-6-phosphate isomerase: B7019_0370.
- Lactosylceramide <=> Glucosylceramide. Lactosylceramide + H2O <=> Glucosylceramide + D-Galactose (R03355, EC 3.2.1.23). Catalysed by beta-galactosidase: B7019_0010, B7019_1720.
- Cys-Gly <=> Glycine + L-Cysteine. Cys-Gly + H2O <=> L-Cysteine + Glycine (R00899, EC 3.4.11.2). Catalysed by aminopeptidase N: B7019_0464.
- R-S-Cysteinylglycine <=> S-Substituted L-cysteine. R-S-Cysteinylglycine + H2O <=> S-Substituted L-cysteine + Glycine (R04951, EC 3.4.11.2). Catalysed by aminopeptidase N: B7019_0464.
- ITP <=> IMP. ITP + H2O <=> IMP + Diphosphate (R00720, EC 3.6.1.66). Catalysed by XTP/dITP diphosphohydrolase: B7019_0368.
- Ethanol <=> Acetaldehyde. Ethanol + NAD+ <=> Acetaldehyde + NADH + H+ (R00754, EC 1.1.1.1). Catalysed by acetaldehyde dehydrogenase / alcohol dehydrogenase: B7019_1814.
- D-Ribose <=> D-Ribose 5-phosphate. ATP + D-Ribose <=> ADP + D-Ribose 5-phosphate (R01051, EC 2.7.1.15). Catalysed by ribokinase: B7019_1265, B7019_1600.
- ADP-ribose <=> D-Ribose 5-phosphate. ADP-ribose + H2O <=> AMP + D-Ribose 5-phosphate (R01054, EC 3.6.1.13, 3.6.1.-). Catalysed by ADP-ribose diphosphatase: B7019_0733.
- Butanal <=> Butanoyl-CoA. Butanal + CoA + NAD+ <=> Butanoyl-CoA + NADH + H+ (R01172, EC 1.2.1.10). Catalysed by acetaldehyde dehydrogenase / alcohol dehydrogenase: B7019_1814.
- O-Acetyl-L-homoserine <=> L-Homocysteine. O-Acetyl-L-homoserine + Hydrogen sulfide <=> L-Homocysteine + Acetate (R01287, EC 2.5.1.49). Catalysed by O-acetylhomoserine (thiol)-lyase: B7019_0614, B7019_0791.
- 5-Methylcytosine <=> Thymine. 5-Methylcytosine + H2O <=> Thymine + Ammonia (R01411, EC 3.5.4.1). Catalysed by cytosine/creatinine deaminase: B7019_1544.
- 2-Dehydro-3-deoxy-D-xylonate <=> Pyruvate. 2-Dehydro-3-deoxy-D-xylonate <=> Pyruvate + Glycolaldehyde (R01782, EC 4.1.2.28). Catalysed by 2-dehydro-3-deoxy-D-pentonate aldolase: B7019_1471, B7019_1906.
- O-Acetyl-L-homoserine <=> L-Homoserine. Acetyl-CoA + L-Homoserine <=> CoA + O-Acetyl-L-homoserine (R01776, EC 2.3.1.31). Catalysed by homoserine O-succinyltransferase/O-acetyltransferase: B7019_0289.
- O-Acetyl-L-homoserine <=> L-Homocysteine. O-Acetyl-L-homoserine + Thiosulfate + Thioredoxin + H+ <=> L-Homocysteine + Sulfite + Thioredoxin disulfide + Acetate (R02026). Catalysed by cystathionine gamma-synthase: B7019_0499; O-acetylhomoserine (thiol)-lyase: B7019_0614, B7019_0791.
- Imidazole-4-acetaldehyde <=> Imidazole-4-acetate. Imidazole-4-acetaldehyde + NAD+ + H2O <=> Imidazole-4-acetate + NADH + H+ (R04065, EC 1.2.1.3). Catalysed by aldehyde dehydrogenase (NAD+): B7019_0534.
- Propane-1,2-diol <=> (S)-Lactaldehyde. Propane-1,2-diol + NAD+ <=> (S)-Lactaldehyde + NADH + H+ (R02257, EC 1.1.1.77). Catalysed by lactaldehyde reductase: B7019_1701.
- Nicotinamide D-ribonucleotide <=> NAD+. NAD+ + H2O <=> AMP + Nicotinamide D-ribonucleotide (R00103, EC 3.6.1.22). Catalysed by NAD+ diphosphatase: B7019_0433.
- Nicotinamide D-ribonucleotide <=> NAD+. ATP + Nicotinamide D-ribonucleotide <=> Diphosphate + NAD+ (R00137, EC 2.7.7.18). Catalysed by nicotinate-nucleotide adenylyltransferase: B7019_0689.
- Nicotinamide D-ribonucleotide <=> Nicotinate D-ribonucleotide. Nicotinamide D-ribonucleotide + H2O <=> Nicotinate D-ribonucleotide + Ammonia (R02322, EC 3.5.1.42). Catalysed by nicotinamide-nucleotide amidase: B7019_1281.
- Deoxycytidine <=> Deoxyuridine. Deoxycytidine + H2O <=> Deoxyuridine + Ammonia (R02485, EC 3.5.4.5). Catalysed by cytidine deaminase: B7019_0873.
- (R)-S-Lactoylglutathione <=> Methylglyoxal. (R)-S-Lactoylglutathione <=> Glutathione + Methylglyoxal (R02530, EC 4.4.1.5). Catalysed by lactoylglutathione lyase: B7019_1819.
- beta-D-Fructose 6-phosphate <=> alpha-D-Glucose 6-phosphate. alpha-D-Glucose 6-phosphate <=> beta-D-Fructose 6-phosphate (R02740, EC 5.3.1.9). Catalysed by glucose-6-phosphate isomerase: B7019_0370.
- 2-Deoxy-D-ribose 5-phosphate <=> Deoxyribose. 2-Deoxy-D-ribose 5-phosphate + ADP <=> Deoxyribose + ATP (R02750, EC 2.7.1.15). Catalysed by ribokinase: B7019_1265, B7019_1600.
- 3-Oxoacyl-[acyl-carrier protein] <=> (3R)-3-Hydroxyacyl-[acyl-carrier protein]. (3R)-3-Hydroxyacyl-[acyl-carrier protein] + NADP+ <=> 3-Oxoacyl-[acyl-carrier protein] + NADPH + H+ (R02767, EC 1.1.1.100). Catalysed by 3-oxoacyl-[acyl-carrier protein] reductase: B7019_0130.
- UDP-N-acetylmuramoyl-L-alanine <=> UDP-N-acetylmuramoyl-L-alanyl-D-glutamate. ATP + UDP-N-acetylmuramoyl-L-alanine + D-Glutamate <=> ADP + Orthophosphate + UDP-N-acetylmuramoyl-L-alanyl-D-glutamate (R02783, EC 6.3.2.9). Catalysed by UDP-N-acetylmuramoylalanine--D-glutamate ligase: B7019_1441.
- UDP-N-acetylmuramoyl-L-alanyl-gamma-D-glutamyl-L-lysine <=> UDPMurNAc(oyl-L-Ala-D-gamma-Glu-L-Lys-D-Ala-D-Ala). ATP + UDP-N-acetylmuramoyl-L-alanyl-gamma-D-glutamyl-L-lysine + D-Alanyl-D-alanine <=> ADP + Orthophosphate + UDPMurNAc(oyl-L-Ala-D-gamma-Glu-L-Lys-D-Ala-D-Ala) (R04573, EC 6.3.2.10). Catalysed by UDP-N-acetylmuramoyl-tripeptide--D-alanyl-D-alanine ligase: B7019_1443.
- UDPMurNAc(oyl-L-Ala-D-gamma-Glu-L-Lys-D-Ala-D-Ala) <=> MurAc(oyl-L-Ala-D-gamma-Glu-L-Lys-D-Ala-D-Ala)-diphospho-undecaprenol. UDPMurNAc(oyl-L-Ala-D-gamma-Glu-L-Lys-D-Ala-D-Ala) + di-trans,poly-cis-Undecaprenyl phosphate <=> UMP + MurAc(oyl-L-Ala-D-gamma-Glu-L-Lys-D-Ala-D-Ala)-diphospho-undecaprenol (R05629, EC 2.7.8.13). Catalysed by phospho-N-acetylmuramoyl-pentapeptide-transferase: B7019_1442.
- MurAc(oyl-L-Ala-D-gamma-Glu-L-Lys-D-Ala-D-Ala)-diphospho-undecaprenol <=> Undecaprenyl-diphospho-N-acetylmuramoyl-(N-acetylglucosamine)-L-alanyl-gamma-D-glutamyl-L-lysyl-D-alanyl-D-alanine. MurAc(oyl-L-Ala-D-gamma-Glu-L-Lys-D-Ala-D-Ala)-diphospho-undecaprenol + UDP-N-acetyl-alpha-D-glucosamine <=> Undecaprenyl-diphospho-N-acetylmuramoyl-(N-acetylglucosamine)-L-alanyl-gamma-D-glutamyl-L-lysyl-D-alanyl-D-alanine + UDP (R05662, EC 2.4.1.227). Catalysed by UDP-N-acetylglucosamine--N-acetylmuramyl-(pentapeptide) pyrophosphoryl-undecaprenol N-acetylglucosamine transferase: B7019_1439.
- Undecaprenyl-diphospho-N-acetylmuramoyl-(N-acetylglucosamine)-L-alanyl-gamma-D-glutamyl-L-lysyl-D-alanyl-D-alanine <=> Undecaprenyl-diphospho-N-acetylmuramoyl-(N-acetylglucosamine)-L-alanyl-D-isoglutaminyl-L-lysyl-D-alanyl-D-alanine. ATP + Undecaprenyl-diphospho-N-acetylmuramoyl-(N-acetylglucosamine)-L-alanyl-gamma-D-glutamyl-L-lysyl-D-alanyl-D-alanine + Ammonia <=> ADP + Orthophosphate + Undecaprenyl-diphospho-N-acetylmuramoyl-(N-acetylglucosamine)-L-alanyl-D-isoglutaminyl-L-lysyl-D-alanyl-D-alanine (R05030, EC 6.3.5.13). Catalysed by lipid II isoglutaminyl synthase (glutamine-hydrolysing): B7019_0230; lipid II isoglutaminyl synthase (glutamine-hydrolysing): B7019_0229.
- XTP <=> Xanthosine 5'-phosphate. XTP + H2O <=> Xanthosine 5'-phosphate + Diphosphate (R02720, EC 3.6.1.66). Catalysed by XTP/dITP diphosphohydrolase: B7019_0368.
- Pantetheine <=> Pantetheine 4'-phosphate. ATP + Pantetheine <=> ADP + Pantetheine 4'-phosphate (R02971, EC 2.7.1.33). Catalysed by type III pantothenate kinase: B7019_0492.
- 3-Mercaptolactate <=> Mercaptopyruvate. 3-Mercaptolactate + NAD+ <=> Mercaptopyruvate + NADH + H+ (R03104, EC 1.1.1.27). Catalysed by L-lactate dehydrogenase: B7019_1072, B7019_1455.
- UDP-N-acetylmuramoyl-L-alanine <=> UDP-N-acetylmuramate. ATP + UDP-N-acetylmuramate + L-Alanine <=> ADP + Orthophosphate + UDP-N-acetylmuramoyl-L-alanine (R03193, EC 6.3.2.8). Catalysed by UDP-N-acetylmuramate--alanine ligase: B7019_1438.
- O-Acetyl-L-homoserine <=> L-Cystathionine. O-Acetyl-L-homoserine + L-Cysteine <=> L-Cystathionine + Acetate (R03217, EC 2.5.1.48). Catalysed by cystathionine gamma-synthase: B7019_0499.
- 4-Trimethylammoniobutanal <=> 4-Trimethylammoniobutanoate. 4-Trimethylammoniobutanal + NAD+ + H2O <=> 4-Trimethylammoniobutanoate + NADH + H+ (R03283, EC 1.2.1.3). Catalysed by aldehyde dehydrogenase (NAD+): B7019_0534.
- Carbamate <=> Carbamoyl phosphate. ATP + Carbamate <=> ADP + Carbamoyl phosphate (R01395, EC 6.3.5.5). Catalysed by carbamoyl-phosphate synthase large subunit: B7019_0605; carbamoyl-phosphate synthase small subunit: B7019_0604.
- D-Allulose 6-phosphate <=> D-Fructose 6-phosphate (R09031, EC 5.1.3.-). Catalysed by D-allulose-6-phosphate 3-epimerase: B7019_1572.
- L-Selenocysteine <=> L-Alanine + Hydrogen selenide. L-Selenocysteine + Reduced acceptor <=> Hydrogen selenide + L-Alanine + Acceptor (R03599, EC 4.4.1.16). Catalysed by cysteine desulfurase / selenocysteine lyase: B7019_0893.
- 2-Dehydro-3-deoxy-L-fuconate <=> L-Fuconate. L-Fuconate <=> 2-Dehydro-3-deoxy-L-fuconate + H2O (R03688, EC 4.2.1.68). Catalysed by L-fuconate dehydratase: B7019_1910.
- Glutaminyl-tRNA <=> L-Glutamyl-tRNA(Gln). Glutaminyl-tRNA + L-Glutamate + Orthophosphate + ADP <=> L-Glutamyl-tRNA(Gln) + L-Glutamine + ATP + H2O (R03905, EC 6.3.5.7). Catalysed by aspartyl-tRNA(Asn)/glutamyl-tRNA(Gln) amidotransferase subunit A: B7019_0262; aspartyl-tRNA(Asn)/glutamyl-tRNA(Gln) amidotransferase subunit B: B7019_0263; aspartyl-tRNA(Asn)/glutamyl-tRNA(Gln) amidotransferase subunit C: B7019_0261.
- alpha-D-Galactosyl-(1->4)-beta-D-galactosyl-(1->4)-beta-D-glucosyl-(1<->1)-ceramide <=> Lactosylceramide. alpha-D-Galactosyl-(1->4)-beta-D-galactosyl-(1->4)-beta-D-glucosyl-(1<->1)-ceramide + H2O <=> D-Galactose + Lactosylceramide (R03618, EC 3.2.1.22). Catalysed by alpha-galactosidase: B7019_0275, B7019_2060.
- GM3 <=> Lactosylceramide. Lactosylceramide + N-Acetylneuraminate <=> GM3 + H2O (R03491, EC 3.2.1.18). Catalysed by sialidase-1: B7019_0163.
- 5-Hydroxyindoleacetaldehyde <=> 5-Hydroxyindoleacetate. 5-Hydroxyindoleacetaldehyde + NAD+ + H2O <=> 5-Hydroxyindoleacetate + H+ + NADH (R04903, EC 1.2.1.3). Catalysed by aldehyde dehydrogenase (NAD+): B7019_0534.
- L-Selenocysteine <=> L-Selenocystathionine. O-Phosphorylhomoserine + L-Selenocysteine <=> L-Selenocystathionine + Orthophosphate (R04944, EC 2.5.1.48). Catalysed by cystathionine gamma-synthase: B7019_0499.
- L-Selenocystathionine <=> Selenohomocysteine. L-Selenocystathionine + H2O <=> Selenohomocysteine + Ammonia + Pyruvate (R04941, EC 4.4.1.13). Catalysed by cysteine-S-conjugate beta-lyase: B7019_0612; cysteine-S-conjugate beta-lyase: B7019_0780.
- Selenohomocysteine <=> L-Selenomethionine. Selenohomocysteine + 5-Methyltetrahydropteroyltri-L-glutamate <=> L-Selenomethionine + Tetrahydropteroyltri-L-glutamate (R09365, EC 2.1.1.14). Catalysed by 5-methyltetrahydropteroyltriglutamate--homocysteine methyltransferase: B7019_1043.
- L-Selenomethionine <=> Selenomethionyl-tRNA(Met). ATP + L-Selenomethionine + tRNA(Met) <=> AMP + Diphosphate + Selenomethionyl-tRNA(Met) (R04773, EC 6.1.1.10). Catalysed by methionyl-tRNA synthetase: B7019_2006.
- L-Selenocysteine <=> L-Selenocystathionine. O-Succinyl-L-homoserine + L-Selenocysteine <=> L-Selenocystathionine + Succinate (R04946, EC 2.5.1.48). Catalysed by cystathionine gamma-synthase: B7019_0499.
- trans-3-Chloroacrylic acid <=> trans-3-Chloroallyl aldehyde. trans-3-Chloroallyl aldehyde + H2O <=> trans-3-Chloroacrylic acid + 2 H+ (R05237, EC 1.2.1.3). Catalysed by aldehyde dehydrogenase (NAD+): B7019_0534.
- trans-3-Chloroallyl aldehyde <=> trans-3-Chloro-2-propene-1-ol. trans-3-Chloro-2-propene-1-ol + NAD+ <=> trans-3-Chloroallyl aldehyde + NADH + H+ (R05233, EC 1.1.1.1). Catalysed by acetaldehyde dehydrogenase / alcohol dehydrogenase: B7019_1814.
- cis-3-Chloroacrylic acid <=> cis-3-Chloroallyl aldehyde. cis-3-Chloroallyl aldehyde + H2O <=> cis-3-Chloroacrylic acid + 2 H+ (R05238, EC 1.2.1.3). Catalysed by aldehyde dehydrogenase (NAD+): B7019_0534.
- cis-3-Chloroallyl aldehyde <=> cis-3-Chloro-2-propene-1-ol. cis-3-Chloro-2-propene-1-ol + NAD+ <=> cis-3-Chloroallyl aldehyde + NADH + H+ (R05234, EC 1.1.1.1). Catalysed by acetaldehyde dehydrogenase / alcohol dehydrogenase: B7019_1814.
- Chloroacetic acid <=> Chloroacetaldehyde. Chloroacetaldehyde + NAD+ + H2O <=> Chloroacetic acid + NADH + H+ (R05286, EC 1.2.1.3). Catalysed by aldehyde dehydrogenase (NAD+): B7019_0534.
- L-Allothreonine <=> Glycine. L-Allothreonine <=> Glycine + Acetaldehyde (R06171, EC 4.1.2.48). Catalysed by threonine aldolase: B7019_0557.
- (R)-Lipoate <=> Lipoyl-AMP. ATP + (R)-Lipoate <=> Diphosphate + Lipoyl-AMP (R07770, EC 6.3.1.20). Catalysed by lipoate---protein ligase: B7019_0438.
- Linamarin <=> Acetone cyanohydrin. Linamarin + H2O <=> Acetone cyanohydrin + beta-D-Glucose (R10040, EC 3.2.1.21). Catalysed by beta-glucosidase: B7019_0852, B7019_1608, B7019_1637; beta-glucosidase: B7019_0469, B7019_0574, B7019_1830.
- (S)-2-Aminobutanoate <=> 2-Oxobutanoate. (S)-2-Aminobutanoate + 2-Oxoglutarate <=> 2-Oxobutanoate + L-Glutamate (R10991, EC 2.6.1.42). Catalysed by branched-chain amino acid aminotransferase: B7019_1010.
- (S)-2-Aminobutanoate <=> gamma-L-Glutamyl-L-2-aminobutyrate. ATP + L-Glutamate + (S)-2-Aminobutanoate <=> ADP + Orthophosphate + gamma-L-Glutamyl-L-2-aminobutyrate (R10993, EC 6.3.2.2). Catalysed by glutamate---cysteine ligase: B7019_1639.
- (R)-Lipoate <=> Enzyme N6-(lipoyl)lysine. ATP + (R)-Lipoate + [Lipoyl-carrier protein]-L-lysine <=> Protein N6-(lipoyl)lysine + AMP + Diphosphate (R11143, EC 6.3.1.20). Catalysed by lipoate---protein ligase: B7019_0438.
- Isomaltose <=> D-Glucose. Isomaltose + H2O <=> alpha-D-Glucose + D-Glucose (R01718, EC 3.2.1.10). Catalysed by oligo-1,6-glucosidase: B7019_0519, B7019_2046.
- (R)-Lipoate <=> Lipoylprotein. ATP + (R)-Lipoate + Glycine cleavage system H <=> Lipoylprotein + AMP + Diphosphate (R12433, EC 6.3.1.20). Catalysed by lipoate---protein ligase: B7019_0438.
- Dihydrolipoate <=> Dihydrolipoyl-AMP. ATP + Dihydrolipoate <=> Dihydrolipoyl-AMP + Diphosphate (R12434). Catalysed by lipoate---protein ligase: B7019_0438.
- Daidzin <=> Daidzein. Daidzin + H2O <=> Daidzein + beta-D-Glucose (R13051, EC 3.2.1.21). Catalysed by beta-glucosidase: B7019_0852, B7019_1608, B7019_1637; beta-glucosidase: B7019_0469, B7019_0574, B7019_1830.
- beta-L-Fucopyranose <=> L-Fucono-1,5-lactone. beta-L-Fucopyranose + NADP+ <=> L-Fucono-1,5-lactone + NADPH + H+ (R13105, EC 1.1.1.435). Catalysed by L-fucose dehydrogenase: B7019_1909.

## Other genes on the map
- B7019_0290: ATP synthase A chain [K02108]
- B7019_0292: ATP synthase B chain [K02109]
- B7019_0291: ATP synthase C chain [K02110]
- B7019_0294: ATP synthase alpha chain [K02111; EC 7.1.2.2, 7.2.2.1]
- B7019_0296: ATP synthase beta chain [K02112; EC 7.1.2.2, 7.2.2.1]
- B7019_0293: ATP synthase delta chain [K02113]
- B7019_0297: ATP synthase epsilon chain [K02114]
- B7019_0295: ATP synthase gamma chain [K02115]
- B7019_0161: N-acetyl Glucosamine-6-phosphate isomerase [K02564; EC 3.5.99.6]
- B7019_0813: Glucosamine-6-phosphate isomerase [K02564; EC 3.5.99.6]
- B7019_1430: Glucosamine-6-phosphate isomerase [K02564; EC 3.5.99.6]
- B7019_1445: Peptidoglycan synthetase FtsI, penicillin-binding protein [K03587; EC 3.4.16.4]
- B7019_0063: Penicillin-binding protein [K05364]
- B7019_1695: putative secreted protein with D-Ala-D-Ala carboxypeptidase 3 (S13) domain [K07259; EC 3.4.16.4, 3.4.21.-]
- B7019_0583: N-acylglucosamine 2-epimerase family protein [K18479; EC 5.3.1.31]
- B7019_1209: N-acylglucosamine 2-epimerase family protein [K18479; EC 5.3.1.31]

## Modules complete in this genome
- Valine/isoleucine biosynthesis, pyruvate => valine / 2-oxobutanoate => isoleucine (M00019)
- Serine biosynthesis, glycerate-3P => serine (M00020)
- Ornithine biosynthesis, glutamate => ornithine (M00028)
- De novo purine biosynthesis, PRPP + glutamine => IMP (M00048)
- De novo pyrimidine biosynthesis, glutamine (+ PRPP) => UMP (M00051)
- beta-Oxidation, acyl-CoA synthesis (M00086)
- Citrate cycle, first carbon oxidation, oxaloacetate => 2-oxoglutarate (M00010)
- Glycolysis, core module involving three-carbon compounds (M00002)
- Pentose phosphate pathway (Pentose phosphate cycle) (M00004)
- PRPP biosynthesis, ribose-5P => PRPP (M00005)
- Pentose phosphate pathway, oxidative phase, glucose-6P => ribulose-5P (M00006)
- NAD biosynthesis, aspartate => quinolinate => NAD (M00115)
- Pentose phosphate pathway, non-oxidative phase, fructose-6P => ribose-5P (M00007)
- Proline biosynthesis, glutamate => proline (M00015)
- Lysine biosynthesis, succinyl-DAP pathway, aspartate => lysine (M00016)
- Methionine biosynthesis, aspartate => homoserine => methionine (M00017)
- Threonine biosynthesis, aspartate => homoserine => threonine (M00018)
- UDP-Glc biosynthesis, Glc => UDP-Glc (M00549)
- Galactose degradation, Leloir pathway, galactose => alpha-D-glucose-1P (M00632)
- UDP-Gal biosynthesis, Gal => UDP-Gal (M00554)
- Isoleucine biosynthesis, threonine => 2-oxobutanoate => isoleucine (M00570)
- F-type ATPase, prokaryotes and chloroplasts (M00157)
- Phosphate acetyltransferase-acetate kinase pathway, acetyl-CoA => acetate (M00579)
- Leucine biosynthesis, 2-oxoisovalerate => 2-oxoisocaproate (M00432)
- Fatty acid biosynthesis, elongation (M00083)
- Arginine biosynthesis, ornithine => arginine (M00844)
- Glycogen degradation, glycogen => glucose-6P (M00855)
- dTDP-L-Rha biosynthesis, Glc-1P => dTDP-L-Rha (M00793)
- UDP-GlcNAc biosynthesis, prokaryotes, Fru-6P => UDP-GlcNAc (M00909)
- Pyridoxal phosphate biosynthesis, R5P + glyceraldehyde-3P + glutamine => pyridoxal-P (M00916)
- UDP-MurNAc biosynthesis, Fru-6P => UDP-MurNAc (M00995)
- UDP-Galf biosynthesis, UDP-Glc => UDP-Galf (M01004)

## Related pathways
- Glycolysis / Gluconeogenesis; Citrate cycle (TCA cycle); Pentose phosphate pathway; Pentose and glucuronate interconversions; Fructose and mannose metabolism; Galactose metabolism; Ascorbate and aldarate metabolism; Fatty acid biosynthesis; Fatty acid degradation; Mycolic acid biosynthesis; Secondary bile acid biosynthesis; Oxidative phosphorylation; Arginine biosynthesis; Purine metabolism; Pyrimidine metabolism; Alanine, aspartate and glutamate metabolism; Glycine, serine and threonine metabolism; Monobactam biosynthesis; Cysteine and methionine metabolism; Valine, leucine and isoleucine degradation; Valine, leucine and isoleucine biosynthesis; Lysine biosynthesis; Lysine degradation; Arginine and proline metabolism; Carbapenem biosynthesis; Histidine metabolism; Tyrosine metabolism; Phenylalanine metabolism; Tryptophan metabolism; Phenylalanine, tyrosine and tryptophan biosynthesis; Novobiocin biosynthesis; Taurine and hypotaurine metabolism; Selenocompound metabolism; Cyanoamino acid metabolism; D-Amino acid metabolism; Glutathione metabolism; Starch and sucrose metabolism; Other glycan degradation; Amino sugar and nucleotide sugar metabolism; Streptomycin biosynthesis; Polyketide sugar unit biosynthesis; Acarbose and validamycin biosynthesis; O-Antigen nucleotide sugar biosynthesis; O-Antigen repeat unit biosynthesis; Exopolysaccharide biosynthesis; Peptidoglycan biosynthesis; Teichoic acid biosynthesis; Glycerolipid metabolism; Inositol phosphate metabolism; Glycerophospholipid metabolism; Arabinogalactan biosynthesis - Mycobacterium; Sphingolipid metabolism; Pyruvate metabolism; Chloroalkane and chloroalkene degradation; Naphthalene degradation; Glyoxylate and dicarboxylate metabolism; Propanoate metabolism; Butanoate metabolism; C5-Branched dibasic acid metabolism; One carbon pool by folate; Methane metabolism; Carbon fixation by Calvin cycle; Other carbon fixation pathways; Thiamine metabolism; Riboflavin metabolism; Vitamin B6 metabolism; Nicotinate and nicotinamide metabolism; Pantothenate and CoA biosynthesis; Biotin metabolism; Lipoic acid metabolism; Folate biosynthesis; Terpenoid backbone biosynthesis; Nitrogen metabolism; Sulfur metabolism; Degradation of flavonoids; Biosynthesis of various plant secondary metabolites
